A KEGG organism pathway
Organism: Pseudomonas protegens CHA0 (Prokaryotes > Bacteria > other Gammaproteobacteria > Pseudomonas)
Genes are placed on KEGG's reference pathway by orthology. The organism may not use every step.

## Reaction sequence 1 (genes listed for only part of it)
Step 1: L-Lysine => 5-Aminopentanamide. L-Lysine + Oxygen <=> 5-Aminopentanamide + CO2 + H2O (R00449, EC 1.13.12.2). Catalysed by lysine 2-monooxygenase: iaaM (PFLCHA0_c56220).
Step 2: 5-Aminopentanamide => 5-Aminopentanoate. 5-Aminopentanamide + H2O <=> 5-Aminopentanoate + Ammonia (R02273, EC 3.5.1.30). Catalysed by 5-aminopentanamidase: PFLCHA0_c56230.
Step 3: 5-Aminopentanoate <=> 5-Oxopentanoate. 5-Aminopentanoate + 2-Oxoglutarate <=> 5-Oxopentanoate + L-Glutamate (R02274, EC 2.6.1.48). Catalysed by 4-aminobutyrate aminotransferase / (S)-3-amino-2-methylpropionate transaminase / 5-aminovalerate transaminase: gabT2 (PFLCHA0_c48650); 5-aminovalerate/4-aminobutyrate aminotransferase: gabT1 (PFLCHA0_c01880).
Step 4: 5-Oxopentanoate <=> Glutarate. 5-Oxopentanoate + NAD+ + H2O <=> Glutarate + NADH + H+ (R02401, EC 1.2.1.20). Catalysed by succinate-semialdehyde dehydrogenase / glutarate-semialdehyde dehydrogenase: gabD1 (PFLCHA0_c01870).
Step 5: Glutarate + 2-Oxoglutarate => (S)-2-Hydroxyglutarate + Succinate. Reaction R12216. No gene is listed for this step.
Step 6: (S)-2-Hydroxyglutarate => 2-Oxoglutarate. (S)-2-Hydroxyglutarate + Quinone <=> 2-Oxoglutarate + Hydroquinone (R12217, EC 1.1.5.13). Catalysed by (S)-2-hydroxyglutarate dehydrogenase: lhgO (PFLCHA0_c24920).
Step 7: From the product of step 4: Glutarate => Glutaryl-CoA. Glutarate + Succinyl-CoA <=> Glutaryl-CoA + Succinate (R13035, EC 2.8.3.-). Catalysed by glutaryl-CoA transferase: PFLCHA0_c01190.
Step 8: Glutaryl-CoA => Crotonoyl-CoA. Glutaryl-CoA + Electron-transferring flavoprotein <=> Crotonoyl-CoA + Reduced electron-transferring flavoprotein + CO2 (R02488, EC 1.3.8.6). Catalysed by glutaryl-CoA dehydrogenase: mmgC1 (PFLCHA0_c01180).
Step 9: Crotonoyl-CoA => (S)-3-Hydroxybutanoyl-CoA. (S)-3-Hydroxybutanoyl-CoA <=> Crotonoyl-CoA + H2O (R03026, EC 4.2.1.17). Catalysed by enoyl-CoA hydratase: echA4 (PFLCHA0_c30920); 3-hydroxyacyl-CoA dehydrogenase / enoyl-CoA hydratase / 3-hydroxybutyryl-CoA epimerase: fadJ (PFLCHA0_c18730); 3-hydroxyacyl-CoA dehydrogenase / enoyl-CoA hydratase / 3-hydroxybutyryl-CoA epimerase / enoyl-CoA isomerase: fadB3 (PFLCHA0_c19940).
Step 10: (S)-3-Hydroxybutanoyl-CoA <=> Acetoacetyl-CoA. (S)-3-Hydroxybutanoyl-CoA + NAD+ <=> Acetoacetyl-CoA + NADH + H+ (R01975, EC 1.1.1.35). Catalysed by 3-hydroxyacyl-CoA dehydrogenase / enoyl-CoA hydratase / 3-hydroxybutyryl-CoA epimerase: fadJ; 3-hydroxyacyl-CoA dehydrogenase / enoyl-CoA hydratase / 3-hydroxybutyryl-CoA epimerase / enoyl-CoA isomerase: fadB3.
Step 11: Acetoacetyl-CoA => Acetyl-CoA. 2 Acetyl-CoA <=> CoA + Acetoacetyl-CoA (R00238, EC 2.3.1.9). Catalysed by acetyl-CoA C-acetyltransferase: fadI1 (PFLCHA0_c07150), fadA2 (PFLCHA0_c18720), atoB1 (PFLCHA0_c23860), fadI2 (PFLCHA0_c29880), thlA1 (PFLCHA0_c30940), thlA2 (PFLCHA0_c35160), PFLCHA0_c36850, atoB2 (PFLCHA0_c52550).

## Reaction sequence 2 (genes listed for only part of it)
Step 1: L-Lysine <=> D-Lysine (R00460, EC 5.1.1.10). Catalysed by amino-acid racemase: PFLCHA0_c28870.
Step 2: D-Lysine <=> 6-Amino-2-oxohexanoate (R13034). Catalysed by D-lysine oxidase: dadA1 (PFLCHA0_c22550).
Step 3: 6-Amino-2-oxohexanoate => Delta1-Piperideine-2-carboxylate. 6-Amino-2-oxohexanoate <=> Delta1-Piperideine-2-carboxylate + H2O (R04175). Non-enzymatic.
Step 4: Delta1-Piperideine-2-carboxylate => L-Pipecolate. L-Pipecolate + NADP+ <=> Delta1-Piperideine-2-carboxylate + NADPH + H+ (R02203, EC 1.5.1.21). Catalysed by delta1-piperideine-2-carboxylate reductase: PFLCHA0_c14530, PFLCHA0_c22600, PFLCHA0_c29510.
Step 5: L-Pipecolate => (S)-2,3,4,5-Tetrahydropyridine-2-carboxylate. (S)-2,3,4,5-Tetrahydropyridine-2-carboxylate <=> L-Pipecolate (R08414). Catalysed by L-pipecolate oxidase: puuB1 (PFLCHA0_c06040).
Step 6: (S)-2,3,4,5-Tetrahydropyridine-2-carboxylate => L-2-Aminoadipate 6-semialdehyde. Reaction R02317. No gene is listed for this step.
Step 7: L-2-Aminoadipate 6-semialdehyde <=> L-2-Aminoadipate (R13037). Catalysed by L-aminoadipate-semialdehyde dehydrogenase: gabD2 (PFLCHA0_c06030).
Step 8: L-2-Aminoadipate <=> 2-Oxoadipate. L-2-Aminoadipate + 2-Oxoglutarate <=> 2-Oxoadipate + L-Glutamate (R01939, EC 2.6.1.39). Catalysed by 2-aminoadipate transaminase: gabT3 (PFLCHA0_c49850).
Step 9: 2-Oxoadipate => (R)-2-Hydroxyglutarate. 2-Oxoadipate + Oxygen <=> (R)-2-Hydroxyglutarate + CO2 (R13011, EC 1.13.11.93). Catalysed by 2-oxoadipate dioxygenase/decarboxylase: PFLCHA0_c22960.
Step 10: (R)-2-Hydroxyglutarate <=> 2-Oxoglutarate (R13036, EC 1.1.-.-). Catalysed by (R)-2-hydroxyglutarate dehydrogenase: PFLCHA0_c36000.
Step 11: 2-Oxoglutarate => Succinate. Reaction R12216. No gene is listed for this step.

## Further reactions
* [Dihydrolipoyllysine-residue succinyltransferase] S-glutaryldihydrolipoyllysine => Glutaryl-CoA. Glutaryl-CoA + Enzyme N6-(dihydrolipoyl)lysine <=> CoA + [Dihydrolipoyllysine-residue succinyltransferase] S-glutaryldihydrolipoyllysine (R02571, EC 2.3.1.61). Catalysed by 2-oxoglutarate dehydrogenase E2 component (dihydrolipoamide succinyltransferase): sucB (PFLCHA0_c17570).
* Enzyme N6-(dihydrolipoyl)lysine => Enzyme N6-(lipoyl)lysine. Enzyme N6-(dihydrolipoyl)lysine + NAD+ <=> Enzyme N6-(lipoyl)lysine + NADH + H+ (R07618, EC 1.8.1.4). Catalysed by dihydrolipoyl dehydrogenase: lpd (PFLCHA0_c02730), lpdG (PFLCHA0_c17580), lpdV (PFLCHA0_c25940).
* 4-Trimethylammoniobutanal => 4-Trimethylammoniobutanoate. 4-Trimethylammoniobutanal + NAD+ + H2O <=> 4-Trimethylammoniobutanoate + NADH + H+ (R03283, EC 1.2.1.3). Catalysed by aldehyde dehydrogenase (NAD+): yfmT (PFLCHA0_c35090), puuC3 (PFLCHA0_c36890).
* 4-Trimethylammoniobutanoate => Carnitine. 4-Trimethylammoniobutanoate + 2-Oxoglutarate + Oxygen <=> Carnitine + Succinate + CO2 (R02397, EC 1.14.11.1). Catalysed by gamma-butyrobetaine dioxygenase: PFLCHA0_c57090.

This pathway is Lysine degradation - Pseudomonas protegens CHA0.
KEGG pathway pprc00310
Class: Metabolism > Amino acid metabolism

## Modules complete in this genome
* Lysine degradation, bacteria, L-lysine => glutarate => succinate/acetyl-CoA (M00957)
